Path2Models BMID000000140366: Citrate cycle (TCA cycle)
Organism: Shewanella amazonensis (strain ATCC BAA-1098 / SB2B)
26 reactions and 47 genes.
The model assigns no subsystems; reactions are grouped by the KEGG pathway of their KEGG reaction, so a group may be only a fragment of its pathway. Arrows are two-way because the pipeline did not curate directions.

1. oxalosuccinate carboxy-lyase (2-oxoglutarate-forming) (MNXR5404_i), EC 1.1.1.41, 1.1.1.42, 4.1.1.-
   H(+) + oxalatosuccinate(3-) <-> CO(2) + 2-oxoglutarate  (intracellular)
   Genes: Sama_2059 or Sama_2423 or MetaCyc_GH0T_2136_MONOMER
   KEGG R00268

2. R00621 (MNXR59171_i), EC 1.2.4.2
   2 H(+) + 2-oxoglutarate + Thiamine diphosphate <-> CO(2) + 3-Carboxy-1-hydroxypropyl-ThPP  (intracellular)
   Genes: Sama_1427 or Sama_0377 or Sama_1428
   KEGG R00621

3. R03316 (MNXR59473_i), EC 1.2.4.2
   [Dihydrolipoyllysine-residue succinyltransferase] S-succinyldihydrolipoyllysine + Thiamine diphosphate <-> 3-Carboxy-1-hydroxypropyl-ThPP + Enzyme N6-(lipoyl)lysine  (intracellular)
   Genes: Sama_1427 or Sama_0377 or Sama_1428
   KEGG R03316

4. R03270 (MNXR59470_i), EC 1.2.4.1
   H(+) + [Dihydrolipoyllysine-residue acetyltransferase] S-acetyldihydrolipoyllysine + Thiamine diphosphate <-> 2-Hydroxyethyl-ThPP + Enzyme N6-(lipoyl)lysine  (intracellular)
   Genes: Sama_0375 or Sama_0376 or Sama_0377
   KEGG R03270

5. pyruvate:thiamin diphosphate acetaldehydetransferase (decarboxylating) (MNXR59103_i), EC 1.2.4.1, 2.2.1.6, 4.1.1.1
   H(+) + H(+) + pyruvate + Thiamine diphosphate <-> CO(2) + 2-Hydroxyethyl-ThPP  (intracellular)
   Genes: Sama_0375 or Sama_2018 or Sama_2019 or Sama_3280 or Sama_3281 or Sama_0376 or Sama_0377 or MetaCyc_GH0T_404_MONOMER
   KEGG R00014

6. ATP:oxaloacetate carboxy-lyase (transphosphorylating;phosphoenolpyruvate-forming) (MNXR4383_i), EC 4.1.1.49
   CO(2) + ADP + phosphoenolpyruvate <-> ATP + oxaloacetate  (intracellular)
   Genes: Sama_0165 or Sama_0254 or MetaCyc_GH0T_168_MONOMER
   KEGG R00341

7. acetyl-CoA:oxaloacetate C-acetyltransferase (thioester-hydrolysing) (MNXR1298_i), EC 2.3.3.1, 2.3.3.3, 4.1.3.7
   H2O + acetyl-CoA(4-) + oxaloacetate <-> H(+) + CoA + citrate  (intracellular)
   Genes: Sama_1422 or MetaCyc_GH0T_1470_MONOMER
   KEGG R00351

8. citrate hydro-lyase (cis-aconitate-forming) (MNXR443_i), EC 4.2.1.3, 4.2.1.4
   H2O + cis-aconitate(3-) <-> citrate  (intracellular)
   Genes: Sama_0382 or Sama_3296 or MetaCyc_GH0T_411_MONOMER or MetaCyc_GH0T_3420_MONOMER
   KEGG R01325

9. acetyl-CoA:oxaloacetate C-acetyltransferase [(pro-S)-carboxymethyl-forming, ADP-phosphorylating] (MNXR389_i), EC 2.3.3.8, 4.1.3.6
   CoA + citrate + ATP <-> acetyl-CoA(4-) + oxaloacetate + ADP + phosphate  (intracellular)
   Genes: Sama_1422
   KEGG R00352

10. acetyl-CoA:enzyme N6-(dihydrolipoyl)lysine S-acetyltransferase (MNXR15075_i), EC 2.3.1.12
   dihydrolipoylprotein + acetyl-CoA(4-) <-> CoA + [Dihydrolipoyllysine-residue acetyltransferase] S-acetyldihydrolipoyllysine  (intracellular)
   Genes: Sama_0376 or Sama_0375 or Sama_0377
   KEGG R02569

11. pyruvate:ferredoxin 2-oxidoreductase (CoA-acetylating) (MNXR56605_i), EC 1.2.7.-, 1.2.7.1
   H(+) + CO(2) + reduced ferredoxin + acetyl-CoA(4-) <-> CoA + oxidized ferredoxin + pyruvate  (intracellular)
   Genes: Sama_0375 or Sama_0376 or Sama_0377 or Sama_1498
   KEGG R01196

12. 2-oxoglutarate:ferredoxin oxidoreductase (decarboxylating) (MNXR3972_i), EC 1.2.7.3
   2 H(+) + CO(2) + 2 reduced ferredoxin + succinyl-CoA(5-) <-> CoA + 2 oxidized ferredoxin + 2-oxoglutarate  (intracellular)
   Genes: Sama_0377 or Sama_1427 or Sama_1428
   KEGG R01197

13. Isocitrate:NAD+ oxidoreductase (decarboxylating) (MNXR31728_i), EC 1.1.1.286, 1.1.1.41
   NAD(+) + isocitrate(3-) <-> NADH(2-) + CO(2) + 2-oxoglutarate  (intracellular)
   Genes: Sama_2423 or Sama_2059
   KEGG R00709

14. GTP:oxaloacetate carboxy-lyase (adding GTP;phosphoenolpyruvate-forming) (MNXR55831_i), EC 4.1.1.32
   H(+) + oxaloacetate + GTP <-> CO(2) + GDP(2-) + phosphoenolpyruvate  (intracellular)
   Genes: Sama_0165 or Sama_0254
   KEGG R00431

15. ITP:oxaloacetate carboxy-lyase (adding ITP; phosphoenolpyruvate-forming) (MNXR57656_i), EC 4.1.1.32, 4.1.1.49
   H(+) + CO(2) + phosphoenolpyruvate + IDP <-> ITP(3-) + oxaloacetate  (intracellular)
   Genes: Sama_0165 or Sama_0254
   KEGG R00726

16. Succinate:CoA ligase (IDP-forming) (MNXR59181_i), EC 6.2.1.4
   H(+) + phosphate + IDP + succinyl-CoA(5-) <-> CoA + succinate(2-) + ITP(3-)  (intracellular)
   Genes: Sama_1429 or Sama_1430
   KEGG R00727

17. Succinate:CoA ligase (ADP-forming) (MNXR4958_i), EC 6.2.1.4, 6.2.1.5
   ADP + phosphate + succinyl-CoA(5-) <-> CoA + succinate(2-) + ATP  (intracellular)
   Genes: Sama_1429 or Sama_1430
   KEGG R00405

18. Succinate:CoA ligase (GDP-forming) (MNXR55927_i), EC 6.2.1.4
   H(+) + CoA + succinate(2-) + GTP <-> GDP(2-) + phosphate + succinyl-CoA(5-)  (intracellular)
   Genes: Sama_1429 or Sama_1430
   KEGG R00432

19. succinyl-CoA:enzyme N6-(dihydrolipoyl)lysine S-succinyltransferase (MNXR15076_i), EC 2.3.1.61
   dihydrolipoylprotein + succinyl-CoA(5-) <-> CoA + [Dihydrolipoyllysine-residue succinyltransferase] S-succinyldihydrolipoyllysine  (intracellular)
   Genes: Sama_1428 or Sama_0377 or Sama_1427
   KEGG R02570

20. Succinate:ubiquinone oxidoreductase (MNXR35686_i), EC 1.3.5.1
   succinate(2-) + Ubiquinone <-> Ubiquinol + fumarate(2-)  (intracellular)
   Genes: Sama_0611 or Sama_1423 or Sama_1424 or Sama_1425 or Sama_1426 or Sama_2401 or Sama_3219 or Sama_3220 or Sama_3221 or Sama_3222
   KEGG R02164

21. (S)-malate hydro-lyase (fumarate-forming) (MNXR2338_i), EC 4.2.1.2
   H2O + fumarate(2-) <-> (S)-malate  (intracellular)
   Genes: Sama_0822 or Sama_1688 or MetaCyc_GH0T_852_MONOMER
   KEGG R01082

22. (S)-malate:NAD+ oxidoreductase (MNXR3464_i), EC 1.1.1.299, 1.1.1.37, 1.1.1.38
   H(+) + NADH(2-) + oxaloacetate <-> NAD(+) + (S)-malate  (intracellular)
   Genes: Sama_0672 or MetaCyc_GH0T_702_MONOMER
   KEGG R00342

23. enzyme N6-(dihydrolipoyl)lysine:NAD+ oxidoreductase (MNXR60456_i), EC 1.8.1.4
   H(+) + NADH(2-) + Enzyme N6-(lipoyl)lysine <-> dihydrolipoylprotein + NAD(+)  (intracellular)
   Genes: Sama_0377 or Sama_1427 or Sama_1428 or Sama_1709 or Sama_1710 or Sama_1711 or Sama_2795 or Sama_0375 or Sama_0376
   KEGG R07618

24. Pyruvate:carbon-dioxide ligase (ADP-forming) (MNXR4112_i), EC 6.4.1.1
   pyruvate + ATP + bicarbonate <-> H(+) + oxaloacetate + ADP + phosphate  (intracellular)
   Genes: Sama_1051 or Sama_1052 or Sama_1053
   KEGG R00344

25. Isocitrate:NADP+ oxidoreductase (MNXR35657_i), EC 1.1.1.42
   H(+) + oxalatosuccinate(3-) + NADPH <-> NADP(+) + isocitrate(3-)  (intracellular)
   Genes: Sama_2059 or Sama_2423
   KEGG R01899

26. isocitrate hydro-lyase (cis-aconitate-forming) (MNXR30609_i), EC 4.2.1.3
   H2O + cis-aconitate(3-) <-> isocitrate(3-)  (intracellular)
   Genes: Sama_0382 or Sama_3296
   KEGG R01900